Ubiquinone and other terpenoid-quinone biosynthesis in Yersinia pestis A1122
Subsystem of Path2Models BMID000000140738, a genome-scale metabolic model of Yersinia pestis A1122. It holds 28 reactions and 18 genes.
The model assigns no subsystems; reactions are grouped by the KEGG pathway of their KEGG reaction, so a group may be only a fragment of its pathway. Arrows are two-way because the pipeline did not curate directions.

- H2O + 1,4-dihydroxy-2-naphthoyl-CoA(4-) <=> H(+) + 4-(2'-carboxyphenyl)-4-oxobutyryl-CoA in the intracellular. 4-(2-carboxyphenyl)-4-oxobutanoyl-CoA dehydratase (cyclizing) (EC 4.1.3.36), encoded by A1122_13500.
- diphosphate(3-) + AMP + 4-(2'-carboxyphenyl)-4-oxobutyryl-CoA <=> CoA + 2-succinatobenzoate + ATP in the intracellular. O-Succinylbenzoate:CoA ligase (AMP-forming) (EC 6.2.1.26), encoded by A1122_13510.
- 2-succinatobenzoate + H2O <=> (1R,6R)-2-(3-carboxylatopropanoyl)-6-hydroxycyclohexa-2,4-diene-1-carboxylate in the intracellular. (1R,6R)-6-hydroxy-2-succinylcyclohexa-2,4-diene-1-carboxylate hydrolyase (2-succinylbenzoate-forming) (EC 4.2.1.113), encoded by A1122_13505.
- (1R,6R)-2-(3-carboxylatopropanoyl)-6-hydroxycyclohexa-2,4-diene-1-carboxylate + pyruvate <=> 2-succinyl-5-enolpyruvyl-6-hydroxy-3-cyclohexene-1-carboxylate in the intracellular. 2-succinyl-6-hydroxy-2,4-cyclohexadiene-1-carboxylate synthase (EC 4.2.99.20), encoded by A1122_13495.
- H(+) + 2-oxoglutarate + isochorismate(2-) <=> CO(2) + 2-succinyl-5-enolpyruvyl-6-hydroxy-3-cyclohexene-1-carboxylate in the intracellular. 2-succinyl-5-enolpyruvyl-6-hydroxy-3-cyclohexene-1-carboxylate synthase (EC 2.2.1.9), encoded by A1122_13490.
- H(+) + 4-Hydroxy-3-polyprenylbenzoate <=> CO(2) + 2-Polyprenylphenol in the intracellular. 4-hydroxy-3-polyprenylbenzoate carboxy-lyase (EC 4.1.1.-), encoded by A1122_07000 or A1122_12170.
- H2O + NADP(+) + 2-Polyprenyl-6-hydroxyphenol <=> H(+) + dioxygen + 2-Polyprenylphenol + NADPH in the intracellular. 2-polyprenylphenol,NADPH:oxygen oxidoreductase (6-hydroxylating), encoded by A1122_06950.
- 3-(all-trans-octaprenyl)benzene-1,2-diol + H2O + NADP(+) <=> H(+) + 2-octaprenylphenol + dioxygen + NADPH in the intracellular. R04987 (EC 1.14.13.-), encoded by A1122_06950.
- H(+) + 4-hydroxy-3-octaprenylbenzoate <=> CO(2) + 2-octaprenylphenol in the intracellular. 3-octaprenyl-4-hydroxybenzoate carboxy-lyase (EC 4.1.1.-), encoded by A1122_07000 or A1122_12170.
- 1,4-dihydroxy-2-naphthoate + all-trans-Octaprenyl diphosphate <=> diphosphate(3-) + CO(2) + 2-Demethylmenaquinone in the intracellular. all-trans-polyprenyl diphosphate:1,4-dihydroxy-2-naphthoate polyprenyltransferase (EC 2.5.1.74), encoded by A1122_04625.
- H(+) + S-adenosyl-L-homocysteine + Menaquinone <=> S-adenosyl-L-methionine + 2-Demethylmenaquinone in the intracellular. S-adenosyl-L-methione:demethylmenaquinone methyltransferase (EC 2.1.1.163), encoded by A1122_06940.
- H(+) + S-adenosyl-L-homocysteine + 2-Polyprenyl-6-methoxyphenol <=> S-adenosyl-L-methionine + 2-Polyprenyl-6-hydroxyphenol in the intracellular. S-adenosyl-L-methionine:3-polyprenylcatechol 1-O-methyltransferase (EC 2.1.1.222), encoded by A1122_19965.
- H(+) + 2-methoxy-6-(all-trans-octaprenyl)phenol + S-adenosyl-L-homocysteine <=> S-adenosyl-L-methionine + 3-(all-trans-octaprenyl)benzene-1,2-diol in the intracellular. S-adenosyl-L-methionine:3-(all-trans-octaprenyl)benzene-1,2-diol 2-O-methyltransferase (EC 2.1.1.222, 2.1.1.64), encoded by A1122_19965.
- S-adenosyl-L-homocysteine + Ubiquinone <=> S-adenosyl-L-methionine + 2-Polyprenyl-3-methyl-5-hydroxy-6-methoxy-1,4-benzoquinone in the intracellular. R08781 (EC 2.1.1.114, 2.1.1.64), encoded by A1122_19965.
- H2O + NADP(+) + 2-Polyprenyl-3-methyl-5-hydroxy-6-methoxy-1,4-benzoquinone <=> H(+) + dioxygen + NADPH + 2-Polyprenyl-3-methyl-6-methoxy-1,4-benzoquinone in the intracellular. R08775 (EC 1.14.13.-), encoded by A1122_12995.
- S-adenosyl-L-homocysteine + 2-Polyprenyl-3-methyl-6-methoxy-1,4-benzoquinone <=> S-adenosyl-L-methionine + 2-Polyprenyl-6-methoxy-1,4-benzoquinone in the intracellular. R08774 (EC 2.1.1.201), encoded by A1122_06940.
- H2O + 2-Polyprenyl-6-methoxy-1,4-benzoquinone <=> dioxygen + 2-Polyprenyl-6-methoxyphenol in the intracellular. R08773 (EC 1.14.13.-), encoded by A1122_00470.
- 2-methoxy-6-(all-trans-octaprenyl)phenol + dioxygen + NADPH <=> 6-methoxy-2-octaprenyl-1,4-benzoquinone + H2O + NADP(+) in the intracellular. R04989 (EC 1.14.13.-), encoded by A1122_00470.
- H(+) + S-adenosyl-L-homocysteine + 2-Octaprenyl-3-methyl-6-methoxy-1,4-benzoquinone <=> S-adenosyl-L-methionine + 6-methoxy-2-octaprenyl-1,4-benzoquinone in the intracellular. methyltransferase (EC 2.1.1.163, 2.1.1.201), encoded by A1122_06940.
- H(+) + S-adenosyl-L-homocysteine + Ubiquinone-8 <=> S-adenosyl-L-methionine + 5-hydroxy-6-methoxy-3-methyl-2-octaprenyl-1,4-benzoquinone in the intracellular. R05614 (EC 2.1.1.64), encoded by A1122_19965.
- H2O + NADP(+) + 5-hydroxy-6-methoxy-3-methyl-2-octaprenyl-1,4-benzoquinone <=> H(+) + dioxygen + NADPH + 2-Octaprenyl-3-methyl-6-methoxy-1,4-benzoquinone in the intracellular. 2-Octaprenyl-3-methyl-6-methoxy-1,4-benzoquinone ,NADPH2:oxygen oxidoreductase (EC 1.14.13.-), encoded by A1122_12995.
- H(+) + Phylloquinone + S-adenosyl-L-homocysteine <=> S-adenosyl-L-methionine + demethylphylloquinone in the intracellular. R06859 (EC 2.1.1.163), encoded by A1122_06940.
- 1,4-dihydroxy-2-naphthoate + Phytyl diphosphate <=> diphosphate(3-) + CO(2) + demethylphylloquinone in the intracellular. R06858 (EC 2.5.1.-), encoded by A1122_04625.
- H(+) + diphosphate(3-) + 4-Hydroxy-3-polyprenylbenzoate <=> 4-hydroxybenzoate + all-trans-Polyprenyl diphosphate in the intracellular. Polyisopentenylpyrolinate:4-hydroxybenzoate nonaprenyltransferase (EC 2.5.1.-, 2.5.1.39), encoded by A1122_03580.
- 4-hydroxybenzoate + pyruvate <=> chorismate(2-) in the intracellular. chorismate pyruvate-lyase (4-hydroxybenzoate-forming) (EC 4.1.3.40), encoded by A1122_03585.
- chorismate(2-) <=> isochorismate(2-) in the intracellular. chorismate hydroxymutase (EC 5.4.4.2, 5.4.99.6), encoded by A1122_13485.
- 4-hydroxybenzoate + all-trans-Octaprenyl diphosphate <=> diphosphate(3-) + 4-hydroxy-3-octaprenylbenzoate in the intracellular. all-trans-octaprenyl-diphosphate:4-hydroxybenzoate 3-octaprenyltransferase (EC 2.5.1.-, 2.5.1.39), encoded by A1122_03580.
- 2-oxoglutarate + L-tyrosine zwitterion <=> 3-(4-hydroxyphenyl)pyruvate + L-glutamate in the intracellular. L-tyrosine:2-oxoglutarate aminotransferase (EC 2.6.1.1, 2.6.1.5, 2.6.1.57, 2.6.1.9), encoded by A1122_18165 or A1122_03530.